blankName (saracardoso/Metabolic_Models): Pentose and glucuronate interconversions
Organism: Homo sapiens
15 reactions and 13 genes.

reaction | equation | compartment | EC | gene rule | PMID
MAR04592 | D-xylose + H+ + NADPH <-> NADP+ + xylitol | cytosol | 1.1.1.21 | AKR1B1 or AKR1B10 | -
MAR04591 | NAD+ + xylitol -> H+ + L-xylulose + NADH | cytosol | 1.1.1.15 | PECR or MECR | 13373783
MAR04590 | H+ + L-xylulose + NADPH -> NADP+ + xylitol | cytosol | 1.1.1.10 | DCXR | 28341, 4397414, 6821187 Closed in the default model.
MAR04593 | NAD+ + xylitol -> D-xylulose + H+ + NADH | cytosol | 1.1.1.9 | SORD | - Closed in the default model.
MAR04595 | ADP + D-xylulose-5-phosphate + H+ <-> ATP + D-xylulose | cytosol | 2.7.1.17 | XYLB | -
MAR08342 | H+ + L-xylulose + NADH -> L-arabitol + NAD+ | cytosol | - | - | - Closed in the default model.
MAR08341 | H+ + L-arabinose + NADPH -> L-arabitol + NADP+ | cytosol | 1.1.1.21, 1.1.1.2 | AKR7A2 or AKR1B1 or AKR1A1 | -
MAR08344 | glucuronate + H+ + NADPH -> L-gulonate + NADP+ | endoplasmic reticulum | - | AKR1A1 | - Closed in the default model.
MAR08352 | 3-dehydro-L-gulonate + H+ + NADH -> L-gulonate + NAD+ | cytosol | - | CRYL1 | - Closed in the default model.
MAR08353 | 3-dehydro-L-gulonate + H+ -> CO2 + L-xylulose | cytosol | - | - | - Closed in the default model.
MAR08726 | ATP + D-ribulose -> ADP + H+ + ribulose-5-phosphate | cytosol | - | RBKS | - Closed in the default model.
MAR08727 | H2O + UDP-glucuronate -> D-glucuronate 1-phosphate + 2 H+ + UMP | cytosol | 2.4.1.117 | ALG5 | -
MAR08728 | D-glucuronate 1-phosphate + H2O -> glucuronate + Pi | cytosol | - | - | -
MAR06537 | glucuronate + H+ + NADPH -> L-gulonate + NADP+ | cytosol | 1.1.1.2 | AKR1A1 | 1748675 Closed in the default model.
MAR08729 | H2O + UDP-glucuronate -> glucuronate + H+ + UDP | cytosol | 4.1.1.35 | UXS1 | - Closed in the default model.